Achromobacter xylosoxidans GCF_001641525.1 (cristalzucsd/Achromobacter_xylosoxidans): Glycine and Serine Metabolism
Organism: Achromobacter xylosoxidans
17 reactions and 27 genes.
The model file names no subsystems; reactions are grouped by the subsystem or pathway that their identifiers have in BiGG, VMH, KEGG or MetaCyc, so a group may be only a fragment of its pathway.

- NAD+ + (S)-2-Hydroxyglutarate <-> 2-Oxoglutarate + H+ + NADH in the cytoplasm. (S)-alpha-hydroxyglutarate dehydrogenase (EC 1.1.1.272, 1.1.1.399), encoded by G_WP_063953520__46__1 [WP_063953520.1].
- NAD+ + (R)-2-Hydroxyglutarate <-> 2-Oxoglutarate + H+ + NADH in the cytoplasm. (R)-alpha-hydroxyglutarate dehydrogenase, encoded by G_WP_063953520__46__1 [WP_063953520.1].
- H2O + O-Phospho-L-serine -> L-Serine + Phosphate in the periplasm. Phospho-L-serine phosphatase (periplasmic) (EC 3.1.3.3), encoded by G_WP_063953361__46__1 [WP_063953361.1] or G_WP_062840517__46__1 [WP_062840517.1].
- O2 + N-Methyltryptophan + H2O -> Formaldehyde + L-Tryptophan + Hydrogen peroxide in the cytoplasm. N-methyltryptophan oxidase (EC 1.5.3.2), encoded by G_WP_063953763__46__1 [WP_063953763.1] or G_WP_063953580__46__1 [WP_063953580.1] or G_WP_063952826__46__1 [WP_063952826.1].
- 3-Phospho-D-glycerate + NAD+ -> H+ + NADH + 3-Phosphohydroxypyruvate in the cytoplasm. Phosphoglycerate dehydrogenase (EC 1.1.1.95), encoded by G_WP_063955992__46__1 [WP_063955992.1] or G_WP_063953512__46__1 [WP_063953512.1] or G_WP_063953520__46__1 [WP_063953520.1] or G_WP_063956065__46__1 [WP_063956065.1] or G_WP_063957132__46__1 [WP_063957132.1] or G_WP_063954989__46__1 [WP_063954989.1] or G_WP_063952236__46__1 [WP_063952236.1] or G_WP_063953834__46__1 [WP_063953834.1] or G_WP_063954228__46__1 [WP_063954228.1].
- L-Glutamate + 3-Phosphohydroxypyruvate -> 2-Oxoglutarate + O-Phospho-L-serine in the cytoplasm. Phosphoserine transaminase (EC 2.6.1.52), encoded by G_WP_063952761__46__1 [WP_063952761.1].
- O-Phospho-L-serine + H2O -> L-Serine + Phosphate in the cytoplasm. Phosphoserine phosphatase (L-serine) (EC 3.1.3.3), encoded by G_WP_063953361__46__1 [WP_063953361.1] or G_WP_062840517__46__1 [WP_062840517.1].
- L-Serine -> Ammonium + Pyruvate in the cytoplasm. L-serine deaminase (EC 4.3.1.15, 4.3.1.19, 4.3.1.17), encoded by G_WP_063954842__46__1 [WP_063954842.1] or G_WP_172802118__46__1 [WP_172802118.1].
- L-Serine + NADP+ <-> H+ + 2-Aminomalonate semialdehyde + NADPH in the cytoplasm. L-serine dehydrogenase (EC 1.1.1.276), encoded by G_WP_063953120__46__1 [WP_063953120.1].
- L-Serine + 5,6,7,8-Tetrahydrofolate <-> 5,10-Methylenetetrahydrofolate + H2O + Glycine in the cytoplasm. Glycine hydroxymethyltransferase, reversible (EC 2.1.2.1), encoded by G_WP_056327844__46__1 [WP_056327844.1] or G_WP_056327844__46__1 [WP_056327844.1].
- 4-Hydroxy-L-threonine <-> Glycine + Glycolaldehyde in the cytoplasm. 4-hydroxy-L-threonine aldolase, encoded by G_WP_063955271__46__1 [WP_063955271.1].
- Acetyl-CoA + Glycine <-> L-2-Amino-3-oxobutanoate + CoA in the cytoplasm. Glycine C-acetyltransferase (EC 2.3.1.29, 2.3.1.37), encoded by G_WP_063953354__46__1 [WP_063953354.1].
- D-Serine -> Ammonium + Pyruvate in the cytoplasm. D-serine deaminase (EC 4.3.1.18), encoded by G_WP_063954863__46__1 [WP_063954863.1].
- O2 + (S)-2-Hydroxyglutarate -> 2-Oxoglutarate + Hydrogen peroxide in the cytoplasm. S-2-hydroxyglutarate oxidase, encoded by G_WP_056321035__46__1 [WP_056321035.1].
- O2 + H2O + Sarcosine -> Formaldehyde + Glycine + Hydrogen peroxide in the cytoplasm. Sarcosine oxidase (EC 1.5.3.1), encoded by G_WP_063953568__46__1 [WP_063953568.1] or G_WP_063953581__46__1 [WP_063953581.1].
- L-Threonine + NAD+ -> H+ + L-2-Amino-3-oxobutanoate + NADH in the cytoplasm. L-threonine dehydrogenase (EC 1.1.1.103), encoded by G_WP_063953185__46__1 [WP_063953185.1].
- ATP + (R)-Glycerate -> D-Glycerate 2-phosphate + H+ + ADP in the cytoplasm. Glycerate kinase (EC 2.7.1.31, 2.7.1.165), encoded by G_WP_063955177__46__1 [WP_063955177.1].

Genes: G_WP_063954842__46__1, G_WP_172802118__46__1, G_WP_063953361__46__1, G_WP_062840517__46__1, G_WP_063953520__46__1, G_WP_063953763__46__1, G_WP_063953580__46__1, G_WP_063952826__46__1, G_WP_063955992__46__1, G_WP_063953512__46__1, G_WP_063956065__46__1, G_WP_063957132__46__1, G_WP_063954989__46__1, G_WP_063952236__46__1, G_WP_063953834__46__1, G_WP_063954228__46__1, G_WP_063954863__46__1, G_WP_063953120__46__1, G_WP_056321035__46__1, G_WP_063955271__46__1, G_WP_063953568__46__1, G_WP_063953581__46__1, G_WP_063953354__46__1, G_WP_063952761__46__1, G_WP_056327844__46__1, G_WP_063953185__46__1, G_WP_063955177__46__1